Fructose and mannose metabolism in Francisella tularensis subsp. holarctica (strain LVS)
Subsystem of Path2Models BMID000000140228, a genome-scale metabolic model of Francisella tularensis subsp. holarctica (strain LVS). It holds 12 reactions and 8 genes.
The model assigns no subsystems; reactions are grouped by the KEGG pathway of their KEGG reaction, so a group may be only a fragment of its pathway. Arrows are two-way because the pipeline did not curate directions.

reaction | equation | compartment | EC | gene rule | PMID
D-fructose-1,6-bisphosphate D-glyceraldehyde-3-phosphate-lyase (glycerone-phosphate-forming) | D-fructofuranose 1,6-bisphosphate(4-) <-> D-glyceraldehyde 3-phosphate + glycerone phosphate | intracellular | 4.1.2.13 | FTL_1149 | -
D-glyceraldehyde-3-phosphate aldose-ketose-isomerase | glycerone phosphate <-> D-glyceraldehyde 3-phosphate | intracellular | 5.3.1.1 | FTL_1780 | -
D-Fructose 1-phosphate D-glyceraldehyde-3-phosphate-lyase | D-glyceraldehyde + glycerone phosphate <-> D-fructofuranose 1-phosphate(2-) | intracellular | 4.1.2.13 | FTL_1149 | -
D-Fructose-1,6-bisphosphate 1-phosphohydrolase | H2O + D-fructofuranose 1,6-bisphosphate(4-) <-> beta-D-fructofuranose 6-phosphate(2-) + phosphate | intracellular | 3.1.3.11 | FTL_1701 | -
ATP:D-fructose 6-phosphotransferase | H(+) + ADP + beta-D-fructofuranose 6-phosphate(2-) <-> beta-D-fructofuranose + ATP | intracellular | 2.7.1.1, 2.7.1.4 | FTL_1492 | -
ATP:D-fructose-6-phosphate 1-phosphotransferase | H(+) + D-fructofuranose 1,6-bisphosphate(4-) + ADP <-> ATP + beta-D-fructofuranose 6-phosphate(2-) | intracellular | 2.7.1.11 | FTL_1701 | -
diphosphate:D-fructose-6-phosphate 1-phosphotransferase | H(+) + D-fructofuranose 1,6-bisphosphate(4-) + phosphate <-> diphosphate(3-) + beta-D-fructofuranose 6-phosphate(2-) | intracellular | 2.7.1.90 | FTL_1701 | -
GTP:alpha-D-mannose-1-phosphate guanylyltransferase | H(+) + GTP + alpha-D-mannose 1-phosphate(2-) <-> diphosphate(3-) + GDP-alpha-D-mannose | intracellular | 2.7.7.13 | FTL_0608 | -
GDPmannose:mannan 1,4-beta-D-mannosyltransferase | GDP(2-) + 1,4-beta-D-Mannan <-> 1,4-beta-D-Mannan + GDP-alpha-D-mannose | intracellular | 2.4.1.- | FTL_1422 or FTL_1423 | -
R00887 | mannan + GDP-alpha-D-mannose <-> mannan + GDP(2-) | intracellular | 2.4.1.- | FTL_1422 or FTL_1423 | -
GDP:D-mannose-1-phosphate guanylyltransferase | H(+) + GDP-alpha-D-mannose + phosphate <-> H(+) + GDP(2-) + alpha-D-mannose 1-phosphate(2-) | intracellular | 2.7.7.22 | FTL_0608 | -
D-mannose 6-phosphate 1,6-phosphomutase | alpha-D-mannose 1-phosphate(2-) <-> D-mannopyranose 6-phosphate(2-) | intracellular | 5.4.2.8 | FTL_0609 | -

Genes: FTL_1149, FTL_1780, FTL_1701, FTL_1492, FTL_0609, FTL_1422, FTL_1423, FTL_0608